ecoli_k12-draft (kshitijtandon/fisabio-gapseq-workshop), a genome-scale metabolic model of an organism or community that the file does not name: subsystems with one or two reactions (part 2 of 4)

- H2O + 2 NAD + UDP-glucose <=> 3 H+ + 2 NADH + UDPglucuronate in the cytosol. UDP-glucose:NAD+ 6-oxidoreductase (EC 1.1.1.22), encoded by NP_416532.1.
- UDP-N-acetylglucosamine <=> UDP-N-acetyl-D-galactosamine in the cytosol. UDP-N-acetyl-D-glucosamine 4-epimerase (EC 5.1.3.2), encoded by NP_415280.3.
Subsystem: teichuronic acid biosynthesis (B. subtilis 168)

- ATP + Acetate <=> ADP + Acetylphosphate in the cytosol. ATP:acetate phosphotransferase (EC 2.7.2.15, 2.7.2.1), encoded by NP_416799.1 or NP_416956.1 or NP_417585.2.
Subsystem: glycine degradation (Stickland reaction)

- H2O + Fosfonet => Phosphate + Acetate in the cytosol. Phosphonoacetate phosphonohydrolase (EC 3.11.1.2), encoded by NP_418532.1.
Subsystem: phosphonoacetate degradation

- Glyoxalate + L-Alanine => Pyruvate + Glycine in the cytosol. L-Alanine:glyoxylate aminotransferase (EC 2.6.1.44), encoded by NP_415818.1 or NP_417148.1 or YP_026169.1.
Subsystem: glycine biosynthesis III

- L-Alanine <=> D-Alanine in the cytosol. alanine racemase (EC 5.1.1.10, 5.1.1.1), encoded by NP_415708.1 or NP_417317.1 or NP_418477.1.
Subsystem: L-alanine degradation I

- L-Alanine <=> D-Alanine in the cytosol. alanine racemase (EC 5.1.1.10, 5.1.1.1), encoded by NP_415708.1 or NP_417317.1 or NP_418477.1.
Subsystem: ansatrienin biosynthesis

- L-Alanine <=> D-Alanine in the cytosol. alanine racemase (EC 5.1.1.10, 5.1.1.1), encoded by NP_415708.1 or NP_417317.1 or NP_418477.1.
Subsystem: PWY-8072

- UDP-N-acetylglucosamine <=> UDP-N-acetyl-D-galactosamine in the cytosol. UDP-N-acetyl-D-glucosamine 4-epimerase (EC 5.1.3.2), encoded by NP_415280.3.
Subsystem: UDP-N-acetyl-D-galactosamine biosynthesis I

- H2O + 2 NAD + UDP-N-acetylglucosamine <=> 3 H+ + 2 NADH + UDP-N-acetyl-D-glucosaminouronate in the cytosol. UDP-N-acetyl-D-glucosamine:NAD+ 6-oxidoreductase (EC 1.1.1.136), encoded by YP_026254.1.
Subsystem: UDP-2,3-diacetamido-2,3-dideoxy-alpha-D-mannuronate biosynthesis

- H2O + 2 NAD + UDP-N-acetylglucosamine <=> 3 H+ + 2 NADH + UDP-N-acetyl-D-glucosaminouronate in the cytosol. UDP-N-acetyl-D-glucosamine:NAD+ 6-oxidoreductase (EC 1.1.1.136), encoded by YP_026254.1.
Subsystem: UDP-N-acetyl-alpha-D-galactosaminuronate biosynthesis

- H+ + L-Lysine => CO2 + Cadaverine in the cytosol. L-lysine carboxy-lyase (cadaverine-forming) (EC 4.1.1.18), encoded by NP_414728.1 or NP_415220.1 or NP_417440.4 or NP_418541.2 or NP_418555.1.
Subsystem: PWY0-1601

- H+ + L-Lysine => CO2 + Cadaverine in the cytosol. L-lysine carboxy-lyase (cadaverine-forming) (EC 4.1.1.18), encoded by NP_414728.1 or NP_415220.1 or NP_417440.4 or NP_418541.2 or NP_418555.1.
Subsystem: desferrioxamine E biosynthesis

- H+ + L-Lysine => CO2 + Cadaverine in the cytosol. L-lysine carboxy-lyase (cadaverine-forming) (EC 4.1.1.18), encoded by NP_414728.1 or NP_415220.1 or NP_417440.4 or NP_418541.2 or NP_418555.1.
Subsystem: desferrioxamine B biosynthesis

- H+ + L-Lysine => CO2 + Cadaverine in the cytosol. L-lysine carboxy-lyase (cadaverine-forming) (EC 4.1.1.18), encoded by NP_414728.1 or NP_415220.1 or NP_417440.4 or NP_418541.2 or NP_418555.1.
Subsystem: bisucaberin biosynthesis

- ATP + L-Aspartate <=> ADP + 4-Phospho-L-aspartate in the cytosol. ATP:L-aspartate 4-phosphotransferase (EC 2.7.2.4), encoded by NP_414543.1 or NP_418375.1.
- Phosphate + NADP + L-Aspartate4-semialdehyde <=> H+ + NADPH + 4-Phospho-L-aspartate in the cytosol. L-Aspartate-4-semialdehyde:NADP+ oxidoreductase (phosphorylating) (EC 1.2.1.11), encoded by NP_417891.1.
Subsystem: spermidine biosynthesis II

- ATP + L-Aspartate <=> ADP + 4-Phospho-L-aspartate in the cytosol. ATP:L-aspartate 4-phosphotransferase (EC 2.7.2.4), encoded by NP_414543.1 or NP_418375.1.
- Phosphate + NADP + L-Aspartate4-semialdehyde <=> H+ + NADPH + 4-Phospho-L-aspartate in the cytosol. L-Aspartate-4-semialdehyde:NADP+ oxidoreductase (phosphorylating) (EC 1.2.1.11), encoded by NP_417891.1.
Subsystem: grixazone biosynthesis

- ATP + L-Aspartate <=> ADP + 4-Phospho-L-aspartate in the cytosol. ATP:L-aspartate 4-phosphotransferase (EC 2.7.2.4), encoded by NP_414543.1 or NP_418375.1.
- Phosphate + NADP + L-Aspartate4-semialdehyde <=> H+ + NADPH + 4-Phospho-L-aspartate in the cytosol. L-Aspartate-4-semialdehyde:NADP+ oxidoreductase (phosphorylating) (EC 1.2.1.11), encoded by NP_417891.1.
Subsystem: L-methionine biosynthesis IV

- ATP + L-Aspartate <=> ADP + 4-Phospho-L-aspartate in the cytosol. ATP:L-aspartate 4-phosphotransferase (EC 2.7.2.4), encoded by NP_414543.1 or NP_418375.1.
- Phosphate + NADP + L-Aspartate4-semialdehyde <=> H+ + NADPH + 4-Phospho-L-aspartate in the cytosol. L-Aspartate-4-semialdehyde:NADP+ oxidoreductase (phosphorylating) (EC 1.2.1.11), encoded by NP_417891.1.
Subsystem: cremeomycin biosynthesis

- ATP + L-Aspartate <=> ADP + 4-Phospho-L-aspartate in the cytosol. ATP:L-aspartate 4-phosphotransferase (EC 2.7.2.4), encoded by NP_414543.1 or NP_418375.1.
- Phosphate + NADP + L-Aspartate4-semialdehyde <=> H+ + NADPH + 4-Phospho-L-aspartate in the cytosol. L-Aspartate-4-semialdehyde:NADP+ oxidoreductase (phosphorylating) (EC 1.2.1.11), encoded by NP_417891.1.
Subsystem: PWY-6559-2

- NH3 + ATP + L-Aspartate => PPi + 2 H+ + AMP + L-Asparagine in the cytosol. L-Aspartate:ammonia ligase (AMP-forming) (EC 6.3.5.4), encoded by NP_415200.1 or NP_418200.1.
Subsystem: L-asparagine biosynthesis II

- H2O + L-Asparagine => NH3 + L-Aspartate in the cytosol. L-Asparagine amidohydrolase (EC 3.5.1.1), encoded by NP_417432.1.
Subsystem: L-asparagine degradation I

- H2O + L-Asparagine => NH3 + L-Aspartate in the cytosol. L-Asparagine amidohydrolase (EC 3.5.1.1), encoded by NP_417432.1.
Subsystem: PWY-8402

- H+ + L-Aspartate => CO2 + beta-Alanine in the cytosol. L-aspartate 1-carboxy-lyase (beta-alanine-forming) (EC 4.1.1.15), encoded by NP_414673.1 or NP_416010.1 or NP_417974.1.
Subsystem: beta-alanine biosynthesis III

- L-Aspartate => NH3 + Fumarate in the cytosol. L-Aspartate ammonia-lyase (EC 4.3.1.1), encoded by NP_416128.1 or NP_418562.4.
Subsystem: PWY-8419

- ATP + L-Glutamate + L-Cysteine => Phosphate + H+ + ADP + gamma-Glutamylcysteine in the cytosol. L-Glutamate:L-cysteine gamma-ligase (ADP-forming) (EC 6.3.2.2), encoded by NP_415113.1 or NP_417173.1.
- ATP + Glycine + gamma-Glutamylcysteine => Phosphate + H+ + ADP + GSH in the cytosol. gamma-L-Glutamyl-L-cysteine:glycine ligase (ADP-forming) (EC 6.3.2.3), encoded by NP_417422.1.
Subsystem: glutathione biosynthesis

- ATP + L-Glutamate + L-Cysteine => Phosphate + H+ + ADP + gamma-Glutamylcysteine in the cytosol. L-Glutamate:L-cysteine gamma-ligase (ADP-forming) (EC 6.3.2.2), encoded by NP_415113.1 or NP_417173.1.
- ATP + Glycine + gamma-Glutamylcysteine => Phosphate + H+ + ADP + GSH in the cytosol. gamma-L-Glutamyl-L-cysteine:glycine ligase (ADP-forming) (EC 6.3.2.3), encoded by NP_417422.1.
Subsystem: ophthalmate biosynthesis

- H2O + CMP <=> ribose-5-phosphate + Cytosine in the cytosol. Cytidine-5'-monophosphate phosphoribohydrolase (EC 3.2.2.10), encoded by NP_417275.1.
- H2O + CMP <=> Cytosine + alpha-D-Ribose 5-phosphate in the cytosol. Cytidine-5'-monophosphate phosphoribohydrolase (EC 3.2.2.10), encoded by NP_417275.1.
Subsystem: arginomycin biosynthesis

- H2O + CMP <=> ribose-5-phosphate + Cytosine in the cytosol. Cytidine-5'-monophosphate phosphoribohydrolase (EC 3.2.2.10), encoded by NP_417275.1.
- H2O + CMP <=> Cytosine + alpha-D-Ribose 5-phosphate in the cytosol. Cytidine-5'-monophosphate phosphoribohydrolase (EC 3.2.2.10), encoded by NP_417275.1.
Subsystem: blasticidin S biosynthesis

- H+ + Oxalyl-CoA => CO2 + Formyl-CoA in the cytosol. oxalyl-CoA carboxy-lyase (formyl-CoA-forming) (EC 4.1.1.8), encoded by NP_416874.1.
- H2O + Formyl-CoA => 2 H+ + CoA + Formate in the cytosol. Formyl-CoA hydrolase (EC 3.1.2.10), no gene assigned.
Subsystem: oxalate degradation VI

- ATP + Sulfate <=> PPi + APS in the cytosol. ATP:sulfate adenylyltransferase (EC 2.7.7.4), encoded by NP_417231.1 and NP_417232.1.
- ATP + Selenate => PPi + H+ + Adenylylselenate in the cytosol. ATP:selenate adenylyltransferase (EC 2.7.7.4), encoded by NP_417231.1 and NP_417232.1.
Subsystem: dissimilatory sulfate reduction I (to hydrogen sufide))

- ATP + Sulfate <=> PPi + APS in the cytosol. ATP:sulfate adenylyltransferase (EC 2.7.7.4), encoded by NP_417231.1 and NP_417232.1.
- ATP + Selenate => PPi + H+ + Adenylylselenate in the cytosol. ATP:selenate adenylyltransferase (EC 2.7.7.4), encoded by NP_417231.1 and NP_417232.1.
Subsystem: sulfite oxidation III

- ATP + Sulfate <=> PPi + APS in the cytosol. ATP:sulfate adenylyltransferase (EC 2.7.7.4), encoded by NP_417231.1 and NP_417232.1.
- ATP + Selenate => PPi + H+ + Adenylylselenate in the cytosol. ATP:selenate adenylyltransferase (EC 2.7.7.4), encoded by NP_417231.1 and NP_417232.1.
Subsystem: selenate reduction

- Riboflavin + ATP => H+ + ADP + FMN in the cytosol. ATP:riboflavin 5'-phosphotransferase (EC 2.7.1.26), encoded by NP_414566.1.
Subsystem: roseoflavin biosynthesis

- H2O + L-Arginine => NH3 + Citrulline in the cytosol. L-Arginine iminohydrolase (EC 3.5.3.6), no gene assigned.
Subsystem: PWY4

- H+ + L-Arginine => CO2 + Agmatine in the cytosol. L-arginine carboxy-lyase (agmatine-forming) (EC 4.1.1.19), encoded by NP_414728.1 or NP_415220.1 or NP_417413.1 or NP_417440.4 or NP_418541.2 or NP_418555.1.
Subsystem: L-arginine degradation IV (arginine decarboxylase/agmatine deiminase pathway)

- H+ + L-Arginine => CO2 + Agmatine in the cytosol. L-arginine carboxy-lyase (agmatine-forming) (EC 4.1.1.19), encoded by NP_414728.1 or NP_415220.1 or NP_417413.1 or NP_417440.4 or NP_418541.2 or NP_418555.1.
Subsystem: arginine dependent acid resistance

- H+ + L-Arginine => CO2 + Agmatine in the cytosol. L-arginine carboxy-lyase (agmatine-forming) (EC 4.1.1.19), encoded by NP_414728.1 or NP_415220.1 or NP_417413.1 or NP_417440.4 or NP_418541.2 or NP_418555.1.
- H2O + Agmatine => Putrescine + Urea in the cytosol. Agmatine amidinohydrolase (EC 3.5.3.11), encoded by NP_417412.1.
Subsystem: L-arginine degradation III (arginine decarboxylase/agmatinase pathway)

- H+ + L-Arginine => CO2 + Agmatine in the cytosol. L-arginine carboxy-lyase (agmatine-forming) (EC 4.1.1.19), encoded by NP_414728.1 or NP_415220.1 or NP_417413.1 or NP_417440.4 or NP_418541.2 or NP_418555.1.
- H2O + Agmatine => Putrescine + Urea in the cytosol. Agmatine amidinohydrolase (EC 3.5.3.11), encoded by NP_417412.1.
Subsystem: putrescine biosynthesis I

- H+ + L-Arginine => CO2 + Agmatine in the cytosol. L-arginine carboxy-lyase (agmatine-forming) (EC 4.1.1.19), encoded by NP_414728.1 or NP_415220.1 or NP_417413.1 or NP_417440.4 or NP_418541.2 or NP_418555.1.
Subsystem: putrescine biosynthesis II

- Acetyl-CoA + L-Serine => CoA + O-Acetyl-L-serine in the cytosol. acetyl-CoA:L-serine O-acetyltransferase (EC 2.3.1.30), encoded by NP_418064.1.
Subsystem: D-cycloserine biosynthesis

- L-Serine <=> D-Serine in the cytosol. serine racemase (EC 5.1.1.10, 5.1.1.18), no gene assigned.
- H2O + Ala-Ala => 2 D-Alanine in the cytosol. D-Ala-D-Ala dipeptidase (EC 3.4.13.22), encoded by NP_416005.1.
Subsystem: vancomycin resistance II

- L-Serine <=> D-Serine in the cytosol. serine racemase (EC 5.1.1.10, 5.1.1.18), no gene assigned.
Subsystem: PWY-8140

- H2O + NAD + Formaldehyde => 2 H+ + NADH + Formate in the cytosol. Formaldehyde:NAD+ oxidoreductase (EC 1.2.1.46), encoded by NP_414846.1 or NP_415816.1 or NP_415903.4 or NP_415933.1 or NP_415961.1 or NP_417147.1 or NP_418045.4.
Subsystem: formaldehyde oxidation IV (thiol-independent)

- H2O + O2 + Sarcosine => H2O2 + Glycine + Formaldehyde in the cytosol. Sarcosine:oxygen oxidoreductase (demethylating) (EC 1.5.3.1), encoded by NP_415577.1.
Subsystem: creatinine degradation I

- H2O + O2 + Sarcosine => H2O2 + Glycine + Formaldehyde in the cytosol. Sarcosine:oxygen oxidoreductase (demethylating) (EC 1.5.3.1), encoded by NP_415577.1.
- H2O + H+ + Creatinine => NH3 + N-Methylhydantoin in the cytosol. Creatinine iminohydrolase (EC 3.5.4.21), encoded by NP_414871.1.
Subsystem: creatinine degradation II

- ATP + Thiamin => H+ + ADP + Thiamine phosphate in the cytosol. ATP:thiamine phosphotransferase (EC 2.7.1.89), encoded by NP_415624.1.
- H+ + ATP + Thiamine phosphate => TPP + ADP in the cytosol. ATP:thiamin-phosphate phosphotransferase (EC 2.7.4.16), encoded by NP_414951.1.
Subsystem: thiamine salvage I

- H+ + Ornithine => CO2 + Putrescine in the cytosol. L-ornithine carboxy-lyase (putrescine-forming) (EC 4.1.1.17), encoded by NP_417440.4.
Subsystem: putrescine biosynthesis III

- Ornithine <=> D-Ornithine in the cytosol. ornithine racemase (EC 5.1.1.10, 5.1.1.12), encoded by NP_417317.1.
Subsystem: staphyloferrin A biosynthesis

- H2O + L-Tryptophan => Pyruvate + NH3 + indol in the cytosol. L-tryptophan indole-lyase (deaminating; pyruvate-forming) (EC 4.1.99.1), encoded by NP_418164.4.
Subsystem: L-tryptophan degradation II (via pyruvate)

- 2-Oxoglutarate + L-Tryptophan <=> L-Glutamate + Indolepyruvate in the cytosol. L-Tryptophan:2-oxoglutarate aminotransferase (EC 2.6.1.1, 2.6.1.57, 2.6.1.27), encoded by NP_415448.1 or NP_418478.1.
- 2-Oxoglutarate + 5-Hydroxy-L-tryptophan <=> L-Glutamate + 5-Hydroxyindolepyruvate in the cytosol. 5-Hydroxy-L-tryptophan:2-oxoglutarate aminotransferase (EC 2.6.1.1, 2.6.1.57, 2.6.1.27), encoded by NP_415448.1 or NP_418478.1.
Subsystem: L-tyrosine degradation II

- 2-Oxoglutarate + L-Tryptophan <=> L-Glutamate + Indolepyruvate in the cytosol. L-Tryptophan:2-oxoglutarate aminotransferase (EC 2.6.1.1, 2.6.1.57, 2.6.1.27), encoded by NP_415448.1 or NP_418478.1.
- 2-Oxoglutarate + 5-Hydroxy-L-tryptophan <=> L-Glutamate + 5-Hydroxyindolepyruvate in the cytosol. 5-Hydroxy-L-tryptophan:2-oxoglutarate aminotransferase (EC 2.6.1.1, 2.6.1.57, 2.6.1.27), encoded by NP_415448.1 or NP_418478.1.
Subsystem: 4-hydroxyphenylpyruvate biosynthesis

- 2-Oxoglutarate + L-Tryptophan <=> L-Glutamate + Indolepyruvate in the cytosol. L-Tryptophan:2-oxoglutarate aminotransferase (EC 2.6.1.1, 2.6.1.57, 2.6.1.27), encoded by NP_415448.1 or NP_418478.1.
- 2-Oxoglutarate + 5-Hydroxy-L-tryptophan <=> L-Glutamate + 5-Hydroxyindolepyruvate in the cytosol. 5-Hydroxy-L-tryptophan:2-oxoglutarate aminotransferase (EC 2.6.1.1, 2.6.1.57, 2.6.1.27), encoded by NP_415448.1 or NP_418478.1.
Subsystem: indole-3-acetate biosynthesis VI (bacteria)

- 2-Oxoglutarate + L-Phenylalanine <=> L-Glutamate + Phenylpyruvate in the cytosol. L-Phenylalanine:2-oxoglutarate aminotransferase (EC 2.6.1.1, 2.6.1.57, 2.6.1.27), encoded by NP_415448.1 or NP_418478.1.
Subsystem: L-homophenylalanine biosynthesis

- NAD + L-Lactate <=> H+ + Pyruvate + NADH in the cytosol. (S)-Lactate:NAD+ oxidoreductase (EC 1.1.1.27), encoded by NP_414840.1 or NP_414841.1.
- NAD + 3-Mercaptolactate <=> H+ + NADH + Mercaptopyruvate in the cytosol. 3-Mercaptolactate:NAD+ oxidoreductase (EC 1.1.1.27), encoded by NP_414840.1 or NP_414841.1.
Subsystem: pyruvate fermentation to lactate

- NAD + D-Lactate <=> H+ + Pyruvate + NADH in the cytosol. (R)-Lactate:NAD+ oxidoreductase (EC 1.1.1.28), encoded by NP_415898.1.
- H2O + Ala-Ala => 2 D-Alanine in the cytosol. D-Ala-D-Ala dipeptidase (EC 3.4.13.22), encoded by NP_416005.1.
Subsystem: vancomycin resistance I

- NAD + D-Lactate <=> H+ + Pyruvate + NADH in the cytosol. (R)-Lactate:NAD+ oxidoreductase (EC 1.1.1.28), encoded by NP_415898.1.
Subsystem: PWY-8274

- H2O + NAD + 4-Oxobutanoate => 2 H+ + NADH + Succinate in the cytosol. Succinate-semialdehyde:NAD+ oxidoreductase (EC 1.2.1.24), encoded by NP_414846.1 or NP_415816.1 or NP_415903.4 or NP_415933.1 or NP_415961.1 or NP_416042.2 or NP_417147.1 or NP_418045.4.
Subsystem: N-methylpyrrolidone degradation

- H2O + NADP + 4-Oxobutanoate => 2 H+ + NADPH + Succinate in the cytosol. Succinate-semialdehyde:NADP+ oxidoreductase (EC 1.2.1.79), encoded by NP_414846.1 or NP_415816.1 or NP_415903.4 or NP_415933.1 or NP_415961.1 or NP_416042.2 or NP_417147.1 or NP_418045.4.
- H2O + NAD + 5-Carboxymethyl-2-hydroxymuconic semialdehyde <=> 2 H+ + NADH + 5-Carboxymethyl-2-hydroxymuconate in the cytosol. 5-carboxymethyl-2-hydroxymuconic-semialdehyde:NAD+ oxidoreductase (EC 1.2.1.60), encoded by NP_414846.1 or NP_415816.1 or NP_415903.4 or NP_415933.1 or NP_415961.1 or NP_417147.1 or NP_418045.4.
Subsystem: 4-hydroxyphenylacetate degradation

- H2O + NADP + 4-Oxobutanoate => 2 H+ + NADPH + Succinate in the cytosol. Succinate-semialdehyde:NADP+ oxidoreductase (EC 1.2.1.79), encoded by NP_414846.1 or NP_415816.1 or NP_415903.4 or NP_415933.1 or NP_415961.1 or NP_416042.2 or NP_417147.1 or NP_418045.4.
Subsystem: nicotine degradation II (pyrrolidine pathway)

- ATP + H2CO3 + Acetyl-CoA => Phosphate + H+ + ADP + Malonyl-CoA in the cytosol. Acetyl-CoA:carbon-dioxide ligase (ADP-forming) (EC 6.4.1.2), encoded by (NP_414727.1 or NP_417722.1) and NP_416819.1.
Subsystem: jadomycin biosynthesis

- L-Threonine => Acetaldehyde + Glycine in the cytosol. L-threonine acetaldehyde-lyase (glycine-forming) (EC 4.1.2.48, 4.1.2.5), encoded by NP_415391.1.
- L-Allothreonine <=> Acetaldehyde + Glycine in the cytosol. L-Allothreonine acetaldehyde-lyase (EC 4.1.2.48, 4.1.2.5), encoded by NP_415391.1.
Subsystem: glycine biosynthesis IV

- NAD + D-mannitol-1-phosphate <=> H+ + NADH + D-fructose-6-phosphate in the cytosol. D-Mannitol-1-phosphate:NAD+ 5-oxidoreductase (EC 1.1.1.17), encoded by NP_418057.1.
- NAD + D-mannitol-1-phosphate <=> H+ + NADH + 6-O-phosphonato-beta-D-fructofuranose in the cytosol. D-Mannitol-1-phosphate:NAD+ 5-oxidoreductase (EC 1.1.1.140), encoded by NP_417185.1 or NP_418057.1.
Subsystem: mannitol degradation I

- D-mannose-6-phosphate <=> D-fructose-6-phosphate in the cytosol. D-mannose-6-phosphate aldose-ketose-isomerase (EC 5.3.1.8), encoded by NP_416130.3.
- D-mannose-6-phosphate <=> 6-O-phosphonato-beta-D-fructofuranose in the cytosol. D-mannose-6-phosphate aldose-ketose-isomerase (EC 5.3.1.8), encoded by NP_416130.3.
Subsystem: D-mannose degradation I

- ATP + H2CO3 + Urea => Phosphate + H+ + ADP + Allophanate in the cytosol. Urea:carbon-dioxide ligase (ADP-forming) (EC 6.3.4.6, 3.5.1.45), encoded by NP_415240.1.
- H2O + CO2 + ATP + Urea => Phosphate + 2 H+ + ADP + Allophanate in the cytosol. Urea carboxylase (EC 6.3.4.6, 3.5.1.45), encoded by NP_415240.1.
Subsystem: urea degradation I

- 5 H+ + 3 NADPH + Nitrite => 2 H2O + NH3 + 3 NADP in the cytosol. Nitrite reductase (NAD(P)H) (EC 1.7.1.4, 1.6.6.4), encoded by NP_417824.1.
Subsystem: nitrate reduction V (assimilatory)

- CoA + 3-Oxoadipyl-CoA => Acetyl-CoA + Succinyl-CoA in the cytosol. Succinyl-CoA:acetyl-CoA C-acyltransferase (EC 2.3.1.16), encoded by NP_415915.1 or NP_416728.1 or NP_416844.1 or NP_417321.2 or YP_026272.1.
Subsystem: 3-oxoadipate degradation

- CoA + 3-Oxoadipyl-CoA => Acetyl-CoA + Succinyl-CoA in the cytosol. Succinyl-CoA:acetyl-CoA C-acyltransferase (EC 2.3.1.16), encoded by NP_415915.1 or NP_416728.1 or NP_416844.1 or NP_417321.2 or YP_026272.1.
Subsystem: 4-methylcatechol degradation (ortho cleavage)

- L-methylmalonyl-CoA <=> Succinyl-CoA in the cytosol. (R)-Methylmalonyl-CoA CoA-carbonylmutase (EC 5.4.99.2), encoded by NP_417392.1.
Subsystem: propanoyl CoA degradation I

- 3 H+ + 3 NADPH + Sulfite => 3 H2O + 3 NADP + H2S in the cytosol. hydrogen-sulfide:NADP+ oxidoreductase (EC 1.8.1.2), encoded by NP_417243.1 and NP_417244.1.
Subsystem: thiosulfate oxidation I (to tetrathionate)

- GDP-mannose => H2O + GDP-4-dehydro-D-rhamnose in the cytosol. GDP-mannose 4,6-hydro-lyase (GDP-4-dehydro-6-deoxy-D-mannose-forming) (EC 4.2.1.47), encoded by NP_416557.1.
Subsystem: GDP-N-formyl-alpha-D-perosamine biosynthesis

- GDP-mannose => H2O + GDP-4-dehydro-D-rhamnose in the cytosol. GDP-mannose 4,6-hydro-lyase (GDP-4-dehydro-6-deoxy-D-mannose-forming) (EC 4.2.1.47), encoded by NP_416557.1.
Subsystem: GDP-D-perosamine biosynthesis

- GDP-mannose => H2O + GDP-4-dehydro-D-rhamnose in the cytosol. GDP-mannose 4,6-hydro-lyase (GDP-4-dehydro-6-deoxy-D-mannose-forming) (EC 4.2.1.47), encoded by NP_416557.1.
Subsystem: GDP-L-colitose biosynthesis

- GDP-mannose => H2O + GDP-4-dehydro-D-rhamnose in the cytosol. GDP-mannose 4,6-hydro-lyase (GDP-4-dehydro-6-deoxy-D-mannose-forming) (EC 4.2.1.47), encoded by NP_416557.1.
Subsystem: GDP-mycosamine biosynthesis

- GDP-mannose => H2O + GDP-4-dehydro-D-rhamnose in the cytosol. GDP-mannose 4,6-hydro-lyase (GDP-4-dehydro-6-deoxy-D-mannose-forming) (EC 4.2.1.47), encoded by NP_416557.1.
Subsystem: PWY-8225

- ATP + L-Glutamate + L-Cysteine => Phosphate + H+ + ADP + gamma-Glutamylcysteine in the cytosol. L-Glutamate:L-cysteine gamma-ligase (ADP-forming) (EC 6.3.2.2), encoded by NP_415113.1 or NP_417173.1.
Subsystem: ergothioneine biosynthesis I (bacteria)

- H2O + Cys-Gly => Glycine + L-Cysteine in the cytosol. L-cysteinylglycine dipeptidase (EC 3.4.11.1, 3.4.1.1), encoded by NP_414772.1 or NP_418681.1.
- H2O + R-S-Cysteinylglycine <=> H+ + Glycine + R-S-Alanine in the cytosol. rxn12003 (EC 3.4.11.1, 3.4.1.1), encoded by NP_418681.1.
Subsystem: PWY3

- H2O + Glycine + 5-10-Methylenetetrahydrofolate <=> L-Serine + Tetrahydrofolate in the cytosol. 5,10-Methylenetetrahydrofolate:glycine hydroxymethyltransferase (EC 2.1.2.1), encoded by NP_417046.1.
- L-Serine + H4MPT => H2O + Glycine + 5,10-Methylenetetrahydromethanopterin in the cytosol. 5,10-methylenetetrahydromethanopterin:glycine hydroxymethyltransferase (EC 2.1.2.1), encoded by NP_417046.1.
Subsystem: glycine biosynthesis I

- PRPP + Uracil => PPi + H+ + UMP in the cytosol. UMP:diphosphate phospho-alpha-D-ribosyltransferase (EC 2.4.2.9), encoded by NP_416993.2.
Subsystem: pyrimidine nucleobases salvage I

- NH3 + Chorismate => H2O + H+ + Pyruvate + Anthranilate in the cytosol. chorismate pyruvate-lyase (amino-accepting; anthranilate-forming) (EC 4.1.3.27), encoded by NP_415779.1 and (NP_415780.1 or NP_416326.1) and NP_417819.1.
- L-Glutamine + Chorismate => H+ + Pyruvate + L-Glutamate + Anthranilate in the cytosol. Chorismate pyruvate-lyase (amino-accepting) (EC 4.1.3.27), encoded by NP_415779.1 and (NP_415780.1 or NP_416326.1) and NP_417819.1.
Subsystem: 4-hydroxy-2(1H)-quinolone biosynthesis

- NAD + Glycerol <=> H+ + NADH + Glycerone in the cytosol. glycerol:NAD+ 2-oxidoreductase (EC 1.1.1.6), encoded by NP_418380.4.
- Phosphoenolpyruvate + Glycerone => Pyruvate + Glycerone-phosphate in the cytosol. Phosphoenolpyruvate:glycerone phosphotransferase (EC 2.7.1.121), encoded by NP_415716.4 and NP_415717.1 and NP_415718.6.
Subsystem: glycerol degradation V

- Choline + ATP => H+ + ADP + Phosphocholine in the cytosol. ATP:choline phosphotransferase (EC 2.7.1.32), encoded by NP_416607.1.
Subsystem: prenylated FMNH2 biosynthesis

- Choline + ATP => H+ + ADP + Phosphocholine in the cytosol. ATP:choline phosphotransferase (EC 2.7.1.32), encoded by NP_416607.1.
Subsystem: phosphatidylcholine biosynthesis I

- Choline + ATP => H+ + ADP + Phosphocholine in the cytosol. ATP:choline phosphotransferase (EC 2.7.1.32), encoded by NP_416607.1.
Subsystem: type IV lipoteichoic acid biosynthesis (S. pneumoniae)

- Choline + ATP => H+ + ADP + Phosphocholine in the cytosol. ATP:choline phosphotransferase (EC 2.7.1.32), encoded by NP_416607.1.
Subsystem: cell-surface glycoconjugate-linked phosphocholine biosynthesis

- H2O + Glycerophosphocholine => H+ + Choline + Glycerol-3-phosphate in the cytosol. sn-Glycero-3-phosphocholine glycerophosphohydrolase (EC 3.1.4.46), encoded by NP_416742.1.
- H2O + Glycerophosphoethanolamine => H+ + Aminoethanol + Glycerol-3-phosphate in the cytosol. sn-Glycero-3-phosphoethanolamine glycerophosphohydrolase (EC 3.1.4.46), encoded by NP_416742.1.
Subsystem: phosphatidylcholine resynthesis via glycerophosphocholine

- NAD + Glycerol <=> H+ + NADH + Glycerone in the cytosol. glycerol:NAD+ 2-oxidoreductase (EC 1.1.1.6), encoded by NP_418380.4.
Subsystem: glycerol degradation II

- ATP + ribose-5-phosphate => H+ + AMP + PRPP in the cytosol. ATP:D-ribose-5-phosphate diphosphotransferase (EC 2.7.6.1), encoded by NP_415725.1.
- ATP + alpha-D-Ribose 5-phosphate => H+ + AMP + PRPP in the cytosol. ATP:D-ribose-5-phosphate diphosphotransferase (EC 2.7.6.1), encoded by NP_415725.1.
Subsystem: PRPP biosynthesis

- ATP + 2-Dehydro-3-deoxy-D-galactonate => H+ + ADP + 2-Dehydro-3-deoxy-D-galactonate 6-phosphate in the cytosol. ATP:2-dehydro-3-deoxy-galactonokinase (EC 2.7.1.178, 2.7.1.58), encoded by NP_418148.1.
- 2-Dehydro-3-deoxy-D-galactonate 6-phosphate <=> Pyruvate + Glyceraldehyde3-phosphate in the cytosol. 2-dehydro-3-deoxy-D-galactonate-6-phosphate D-glyceraldehyde-3-phosphate-lyase (pyruvate-forming) (EC 4.1.2.55, 4.1.2.21), encoded by NP_416364.1 or YP_026238.1.
Subsystem: L-glucose degradation

- D-Tagatose 1,6-biphosphate <=> Glycerone-phosphate + Glyceraldehyde3-phosphate in the cytosol. D-tagatose 1,6-bisphosphate D-glyceraldehyde-3-phosphate-lyase (glycerone-phosphate-forming) (EC 4.1.2.40), encoded by (NP_416598.1 or NP_417601.1) and (NP_416599.2 or NP_417606.1).
Subsystem: D-tagatose degradation

- ATP + Inosine => H+ + ADP + IMP in the cytosol. ATP:inosine 5'-phosphotransferase (EC 2.7.1.73), encoded by NP_415010.1.
- ATP + Guanosine => H+ + ADP + GMP in the cytosol. ATP:guanosine 5'-phosphotransferase (EC 2.7.1.73), encoded by NP_415010.1.
Subsystem: guanine and guanosine salvage III

- Acetate + Butyryl-CoA <=> Acetyl-CoA + Butyrate in the cytosol. Butanoyl-CoA:acetate CoA-transferase (EC 2.8.3.1, 2.8.3.8), encoded by (NP_416209.1 or NP_416725.1) and NP_416553.1 and NP_416726.1.
Subsystem: AC-BUT-COATRANS

- H2O + Nicotinamide => NH3 + Niacin in the cytosol. Nicotinamide amidohydrolase (EC 3.5.1.19), encoded by NP_416282.4.
Subsystem: aldoxime degradation

- H2O + NAD + p-Hydroxybenzaldehyde <=> 2 H+ + NADH + 4-Hydroxybenzoate in the cytosol. 4-hydroxybenzaldehyde:NAD+ oxidoreductase (EC 1.2.1.64), encoded by NP_414846.1 or NP_415816.1 or NP_415903.4 or NP_415933.1 or NP_415961.1 or NP_416042.2 or NP_417147.1 or NP_418045.4.
- H2O + NAD + 3-Hydroxybenzaldehyde <=> 2 H+ + NADH + 3-Hydroxybenzoate in the cytosol. 3-hydroxybenzaldehyde:NAD+ oxidoreductase (EC 1.2.1.64), encoded by NP_414846.1 or NP_415816.1 or NP_415903.4 or NP_415933.1 or NP_415961.1 or NP_416042.2 or NP_417147.1 or NP_418045.4.
Subsystem: 4-hydroxymandelate degradation

- Chorismate => Pyruvate + 4-Hydroxybenzoate in the cytosol. chorismate pyruvate-lyase (4-hydroxybenzoate-forming) (EC 4.1.3.40), encoded by NP_418463.4.
Subsystem: 4-hydroxybenzoate biosynthesis II (bacteria)

- Chorismate => Pyruvate + 4-Hydroxybenzoate in the cytosol. chorismate pyruvate-lyase (4-hydroxybenzoate-forming) (EC 4.1.3.40), encoded by NP_418463.4.
Subsystem: phenolphthiocerol biosynthesis

- Chorismate => Pyruvate + 4-Hydroxybenzoate in the cytosol. chorismate pyruvate-lyase (4-hydroxybenzoate-forming) (EC 4.1.3.40), encoded by NP_418463.4.
Subsystem: p-HBAD biosynthesis

- Chorismate => Pyruvate + 4-Hydroxybenzoate in the cytosol. chorismate pyruvate-lyase (4-hydroxybenzoate-forming) (EC 4.1.3.40), encoded by NP_418463.4.
Subsystem: polybrominated phenols biosynthesis

- Chorismate => Pyruvate + 4-Hydroxybenzoate in the cytosol. chorismate pyruvate-lyase (4-hydroxybenzoate-forming) (EC 4.1.3.40), encoded by NP_418463.4.
Subsystem: polybrominated dihydroxylated diphenyl ethers biosynthesis

- Chorismate => Pyruvate + 4-Hydroxybenzoate in the cytosol. chorismate pyruvate-lyase (4-hydroxybenzoate-forming) (EC 4.1.3.40), encoded by NP_418463.4.
Subsystem: spongiadioxin C biosynthesis

- ATP + D-Mannose => H+ + ADP + D-mannose-6-phosphate in the cytosol. ATP:D-mannose 6-phosphotransferase (EC 2.7.1.7), encoded by NP_414928.2 or NP_415637.1.
Subsystem: CMP-2-keto-3-deoxy-D-glycero-D-galacto-nononate biosynthesis

- HMG-CoA => Acetyl-CoA + Acetoacetate in the cytosol. (S)-3-hydroxy-3-methylglutaryl-CoA acetoacetate-lyase (acetyl-CoA-forming) (EC 4.1.3.4), no gene assigned.
- 3-Hydroxy-3-(4-methylpent-3-en-1-yl)glutaryl-CoA <=> Acetate + 7-Methyl-3-oxo-6-octenoyl-CoA in the cytosol. 3-hydroxy-3-(4-methylpent-3-en-1-yl)glutaryl-CoA acetate-lyase (7-methyl-3-oxooct-6-enoyl-CoA-forming) (EC 4.1.3.4), no gene assigned.
Subsystem: mevalonate degradation

- Carbamoylphosphate + Ornithine <=> Phosphate + H+ + Citrulline in the cytosol. Carbamoyl-phosphate:L-ornithine carbamoyltransferase (EC 2.1.3.3), encoded by NP_414807.1 or NP_418675.1.
Subsystem: L-citrulline degradation

- H2O + 5-Methylthioadenosine <=> Adenine + 5-Methylthio-D-ribose in the cytosol. Methylthioadenosine methylthioribohydrolase (EC 3.2.2.9, 3.2.2.16), encoded by NP_414701.1.
Subsystem: S-methyl-5'-thioadenosine degradation IV

- H2O + 5-Methylthioadenosine <=> Adenine + 5-Methylthio-D-ribose in the cytosol. Methylthioadenosine methylthioribohydrolase (EC 3.2.2.9, 3.2.2.16), encoded by NP_414701.1.
Subsystem: S-methyl-5'-thioadenosine degradation I

- Phosphate + 5-Methylthioadenosine <=> Adenine + methylthioribose-1-phosphate in the cytosol. S-methyl-5'-thioadenosine:phosphate S-methyl-5-thio-alpha-D-ribosyl-transferase (EC 2.4.2.28), encoded by NP_417084.1.
- Phosphate + 5'-Deoxyadenosine => Adenine + 5-Deoxyribose-1-phosphate in the cytosol. 5-deoxyadenosine phosphorylase (EC 2.4.2.28), encoded by NP_417084.1.
Subsystem: S-methyl-5'-thioadenosine degradation II

- NAD + L-Threonine => H+ + NADH + L-2-Amino-acetoacetate in the cytosol. L-Threonine:NAD+ oxidoreductase (EC 1.1.1.103), encoded by NP_418073.1.
- NAD + 1-Aminopropan-2-ol <=> H+ + NADH + Aminoacetone in the cytosol. (R)-1-Aminopropan-2-ol:NAD+ oxidoreductase (EC 1.1.1.75), encoded by NP_418380.4.
Subsystem: aminopropanol phosphate biosynthesis II

- UDP-L-arabinose <=> UDP-xylose in the cytosol. UDP-L-arabinose 4-epimerase (EC 5.1.3.5), encoded by NP_415280.3.
Subsystem: UDP-beta-L-arabinose biosynthesis I (from UDP-alpha-D-xylose)

- ATP + D-Ribulose => H+ + ADP + D-Ribulose5-phosphate in the cytosol. ATP:D-ribulose 5-phosphotransferase (EC 2.7.1.16), encoded by NP_414605.1.
Subsystem: ribitol degradation

- UDP-galactose + Undecaprenylphosphate <=> UMP + alpha-D-Galactosyl-diphosphoundecaprenol in the cytosol. UDP galactose:undecaprenyl-phosphate galactose phosphotransferase (EC 2.7.8.6), no gene assigned.
Subsystem: succinoglycan biosynthesis

- UDP-galactose + Undecaprenylphosphate <=> UMP + alpha-D-Galactosyl-diphosphoundecaprenol in the cytosol. UDP galactose:undecaprenyl-phosphate galactose phosphotransferase (EC 2.7.8.6), no gene assigned.
Subsystem: Salmonella enterica serotype O:4 O antigen biosynthesis (group B1)

- UDP-galactose + Undecaprenylphosphate <=> UMP + alpha-D-Galactosyl-diphosphoundecaprenol in the cytosol. UDP galactose:undecaprenyl-phosphate galactose phosphotransferase (EC 2.7.8.6), no gene assigned.
Subsystem: Salmonella enterica serotype O:8 O antigen biosynthesis

- UDP-galactose + Undecaprenylphosphate <=> UMP + alpha-D-Galactosyl-diphosphoundecaprenol in the cytosol. UDP galactose:undecaprenyl-phosphate galactose phosphotransferase (EC 2.7.8.6), no gene assigned.
Subsystem: Salmonella enterica serotype O:9 O antigen biosynthesis

- UDP-galactose + Undecaprenylphosphate <=> UMP + alpha-D-Galactosyl-diphosphoundecaprenol in the cytosol. UDP galactose:undecaprenyl-phosphate galactose phosphotransferase (EC 2.7.8.6), no gene assigned.
Subsystem: Salmonella enterica serotype O:3,10 O antigen biosynthesis

- UDP-galactose + Undecaprenylphosphate <=> UMP + alpha-D-Galactosyl-diphosphoundecaprenol in the cytosol. UDP galactose:undecaprenyl-phosphate galactose phosphotransferase (EC 2.7.8.6), no gene assigned.
Subsystem: Salmonella enterica serotype O:9,46 O antigen biosynthesis

- UDP-galactose + Undecaprenylphosphate <=> UMP + alpha-D-Galactosyl-diphosphoundecaprenol in the cytosol. UDP galactose:undecaprenyl-phosphate galactose phosphotransferase (EC 2.7.8.6), no gene assigned.
Subsystem: Salmonella enterica serotype O:2 O antigen biosynthesis

- UDP-galactose + Undecaprenylphosphate <=> UMP + alpha-D-Galactosyl-diphosphoundecaprenol in the cytosol. UDP galactose:undecaprenyl-phosphate galactose phosphotransferase (EC 2.7.8.6), no gene assigned.
Subsystem: Salmonella enterica serotype O:9,46,27 O antigen biosynthesis

- UDP-galactose + Undecaprenylphosphate <=> UMP + alpha-D-Galactosyl-diphosphoundecaprenol in the cytosol. UDP galactose:undecaprenyl-phosphate galactose phosphotransferase (EC 2.7.8.6), no gene assigned.
Subsystem: Porphyromonas gingivalis O-LPS antigen biosynthesis

- ATP + 2-keto-3-deoxygluconate => H+ + ADP + 2-Keto-3-deoxy-6-phosphogluconate in the cytosol. ATP:2-dehydro-3-deoxy-D-gluconate 6-phosphotransferase (EC 2.7.1.178, 2.7.1.45), encoded by NP_417983.2.
- ATP + 2-keto-3-deoxygluconate => H+ + ADP + 2-Dehydro-3-deoxy-D-galactonate 6-phosphate in the cytosol. ATP:2-dehydro-3-deoxy-D-gluconate 6-phosphotransferase (EC 2.7.1.178, 2.7.1.45), encoded by NP_417983.2.
Subsystem: alginate degradation

- H+ + 3,4-Dihydroxyphthalate => CO2 + Protocatechuate in the cytosol. 3,4-Dihydroxyphthalate carboxy-lyase (3,4-dihydroxybenzoate-forming) (EC 4.1.1.69), no gene assigned.
Subsystem: phthalate degradation (aerobic)

- NAD + D-Lyxitol <=> H+ + NADH + D-Lyxulose in the cytosol. D-arabinitol:NAD 4-oxidoreductase (EC 1.1.1.11), encoded by NP_416060.1 or NP_416677.1 or NP_418743.1.
- ATP + D-Lyxulose => H+ + ADP + D-Xylulose5-phosphate in the cytosol. ATP:D-xylulose 5-phosphotransferase (EC 2.7.1.17), encoded by NP_418021.1.
Subsystem: D-arabitol degradation

- NAD + Xylitol <=> H+ + NADH + D-Lyxulose in the cytosol. Xylitol:NAD+ 2-oxidoreductase (D-xylulose-forming) (EC 1.1.1.9), encoded by NP_416288.1.
- ATP + D-Lyxulose => H+ + ADP + D-Xylulose5-phosphate in the cytosol. ATP:D-xylulose 5-phosphotransferase (EC 2.7.1.17), encoded by NP_418021.1.
Subsystem: xylitol degradation